EMBL GEMs Centipeda periodontii DSM 2778: Transport, Outer Membrane Porin
Organism: Centipeda periodontii DSM 2778
66 reactions and 3 genes.
The model file names no subsystems; reactions are grouped by the subsystem or pathway that their identifiers have in BiGG, VMH, KEGG or MetaCyc, so a group may be only a fragment of its pathway.

1. LalaDgluMdap (tripeptide) transport via diffusion (extracellular to periplasm)
   L-alanine-D-glutamate-meso-2,6-diaminoheptanedioate [extracellular space] <=> L-alanine-D-glutamate-meso-2,6-diaminoheptanedioate [periplasm]

2. LalaDgluMdapDala (pentapeptide) transport via diffusion (extracellular to periplasm)
   L-alanine-D-glutamate-meso-2,6-diaminoheptanedioate-D-alanine [extracellular space] <=> L-alanine-D-glutamate-meso-2,6-diaminoheptanedioate-D-alanine [periplasm]

3. Acetate transport via diffusion (extracellular to periplasm)
   Acetate [extracellular space] <=> Acetate [periplasm]
   Genes: WP_006307466.1

4. Adenine transport via diffusion (extracellular to periplasm)
   Adenine [extracellular space] <=> Adenine [periplasm]

5. GlcNAc-anhMurNAc transport via diffusion (extracellular to periplasm)
   N-Acetyl-D-glucosamine(anhydrous)N-Acetylmuramic acid [extracellular space] <=> N-Acetyl-D-glucosamine(anhydrous)N-Acetylmuramic acid [periplasm]

6. Arsenite transport via diffusion (extracellular to periplasm)
   Arsenite [extracellular space] <=> Arsenite [periplasm]

7. L-aspartate transport via diffusion (extracellular to periplasm)
   L-Aspartate [extracellular space] <=> L-Aspartate [periplasm]

8. Butyrate transport via diffusion (extracellular to periplasm)
   Butyrate (n-C4:0) [extracellular space] <=> Butyrate (n-C4:0) [periplasm]
   Genes: WP_006307466.1

9. Calcium (Ca+2) transport via diffusion (extracellular to periplasm), EC 3.6.3.8
   Calcium [extracellular space] <=> Calcium [periplasm]
   Genes: WP_006307466.1

10. Cadmium (Cd+2) transport via diffusion (extracellular to periplasm)
   Cadmium [extracellular space] <=> Cadmium [periplasm]
   Genes: WP_006307466.1

11. Citrate transport via diffusion (extracellular to periplasm)
   Citrate [extracellular space] <=> Citrate [periplasm]

12. Chloride (Cl-1) transport via diffusion (extracellular to periplasm)
   Chloride [extracellular space] <=> Chloride [periplasm]
   Genes: WP_006307466.1

13. CO2 transport via diffusion (extracellular to periplasm)
   CO2 [extracellular space] <=> CO2 [periplasm]
   Genes: WP_006307466.1

14. Cobalt (Co+2) transport via diffusion (extracellular to periplasm)
   Co2+ [extracellular space] <=> Co2+ [periplasm]
   Genes: WP_006307466.1

15. Copper (Cu+2) transport via diffusion (extracellular to periplasm)
   Cu2+ [extracellular space] <=> Cu2+ [periplasm]
   Genes: WP_006307466.1

16. L-cysteine transport via diffusion (extracellular to periplasm)
   L-Cysteine [extracellular space] <=> L-Cysteine [periplasm]

17. D-Alanine transport via diffusion (extracellular to periplasm)
   D-Alanine [extracellular space] <=> D-Alanine [periplasm]

18. D-arabinose transport via diffusion (extracellular to periplasm)
   D Arabinose [extracellular space] <=> D Arabinose [periplasm]
   Genes: WP_006307683.1

19. Ethanol transport via diffusion (extracellular to periplasm)
   Ethanol [extracellular space] <=> Ethanol [periplasm]
   Genes: WP_006307466.1

20. Iron (II) transport via diffusion (extracellular to periplasm)
   Fe2+ [extracellular space] <=> Fe2+ [periplasm]
   Genes: WP_006307466.1

21. Formate transport via diffusion (extracellular to periplasm)
   Formate [extracellular space] <=> Formate [periplasm]
   Genes: WP_006307466.1

22. D-fructose transport via diffusion (extracellular to periplasm)
   D-Fructose [extracellular space] <=> D-Fructose [periplasm]

23. Fumarate transport via diffusion (extracellular to periplasm)
   Fumarate [extracellular space] <=> Fumarate [periplasm]

24. Glycero-3-phosphoethanolamine transport via diffusion (extracellular to periplasm)
   Sn-Glycero-3-phosphoethanolamine [extracellular space] <=> Sn-Glycero-3-phosphoethanolamine [periplasm]

25. Glycerophoglycerol transport via diffusion (extracellular to periplasm)
   Glycerophosphoglycerol [extracellular space] <=> Glycerophosphoglycerol [periplasm]

26. L-galactonate transport via diffusion (extracellular to periplasm)
   L-Galactonate [extracellular space] <=> L-Galactonate [periplasm]

27. D-glucuronat transport via diffusion (extracellular to periplasm)
   D-Glucuronate [extracellular space] <=> D-Glucuronate [periplasm]
   Genes: WP_006307466.1

28. Glycerol transport via diffusion (extracellular to periplasm)
   Glycerol [extracellular space] <=> Glycerol [periplasm]
   Genes: WP_006307466.1

29. Glutathione transport via diffusion (extracellular to periplasm)
   Reduced glutathione [extracellular space] <=> Reduced glutathione [periplasm]

30. H2O transport via diffusion (extracellular to periplasm)
   H2O [extracellular space] <=> H2O [periplasm]
   Genes: WP_006307466.1 (can also be spontaneous)

31. H2s transport via diffusion (extracellular to periplasm)
   Hydrogen sulfide [extracellular space] <=> Hydrogen sulfide [periplasm]

32. Hydrogen transport via diffusion (extracellular to periplasm)
   H2 [extracellular space] <=> H2 [periplasm]
   Genes: WP_006307466.1

33. Proton transport via diffusion (extracellular to periplasm)
   H+ [extracellular space] <=> H+ [periplasm]
   Genes: WP_006307466.1

34. Hypoxanthine transport via diffusion (extracellular to periplasm)
   Hypoxanthine [extracellular space] <=> Hypoxanthine [periplasm]
   Genes: WP_006307466.1

35. L-isoleucine transport via diffusion (extracellular to periplasm)
   L-Isoleucine [extracellular space] <=> L-Isoleucine [periplasm]
   Genes: WP_006307466.1

36. Indole transport via diffusion (extracellular to periplasm)
   Indole [extracellular space] <=> Indole [periplasm]

37. Potassium transport via diffusion (extracellular to periplasm)
   Potassium [extracellular space] <=> Potassium [periplasm]
   Genes: WP_006307466.1

38. L-leucine transport via diffusion (extracellular to periplasm)
   L-Leucine [extracellular space] <=> L-Leucine [periplasm]
   Genes: WP_006307466.1

39. Malate transport via diffusion (extracellular to periplasm)
   L-Malate [extracellular space] <=> L-Malate [periplasm]

40. Methanol transport via diffusion (extracellular to periplasm)
   Methanol [extracellular space] <=> Methanol [periplasm]
   Genes: WP_006307466.1

41. Magnesium (Mg+2) transport via diffusion (extracellular to periplasm)
   Magnesium [extracellular space] <=> Magnesium [periplasm]
   Genes: WP_006307466.1

42. Manganese (Mn+2) transport via diffusion (extracellular to periplasm)
   Mn2+ [extracellular space] <=> Mn2+ [periplasm]
   Genes: WP_006307466.1

43. Sodium transport via diffusion (extracellular to periplasm)
   Sodium [extracellular space] <=> Sodium [periplasm]
   Genes: WP_006307466.1

44. Ammonia transport via diffusion (extracellular to periplasm)
   Ammonium [extracellular space] <=> Ammonium [periplasm]
   Genes: WP_006307466.1 (can also be spontaneous)

45. Nickel transport via diffusion (extracellular to periplasm)
   Nickel [extracellular space] <=> Nickel [periplasm]
   Genes: WP_006307466.1

46. Nitrite transport via diffusion (extracellular to periplasm)
   Nitrite [extracellular space] <=> Nitrite [periplasm]
   Genes: WP_006307466.1

47. Nitrate transport via diffusion (extracellular to periplasm)
   Nitrate [extracellular space] <=> Nitrate [periplasm]
   Genes: WP_006307466.1

48. L-phenylalanine transport via diffusion (extracellular to periplasm)
   L-Phenylalanine [extracellular space] <=> L-Phenylalanine [periplasm]

49. Phosphate transport via diffusion (extracellular to periplasm)
   Phosphate [extracellular space] <=> Phosphate [periplasm]
   Genes: WP_006307466.1

50. Pantothenate transport via diffusion (extracellular to periplasm)
   (R)-Pantothenate [extracellular space] <=> (R)-Pantothenate [periplasm]

51. Propionate transport via diffusion
   Propionate (n-C3:0) [extracellular space] <=> Propionate (n-C3:0) [periplasm]
   Genes: WP_006307466.1

52. L-proline transport via diffusion (extracellular to periplasm)
   L-Proline [extracellular space] <=> L-Proline [periplasm]

53. Putrescine transport via diffusion (extracellular to periplasm)
   Putrescine [extracellular space] <=> Putrescine [periplasm]

54. Pyruvate transport via diffusion (extracellular to periplasm)
   Pyruvate [extracellular space] <=> Pyruvate [periplasm]
   Genes: WP_006307466.1

55. Raffinose transport transport via diffusion extracellular to periplasm
   Raffinose [extracellular space] <=> Raffinose [periplasm]
   Genes: WP_006307683.1

56. Sulfite transport via diffusion (extracellular to periplasm)
   Sulfite [extracellular space] <=> Sulfite [periplasm]
   Genes: WP_006307466.1

57. Sulfate transport via diffusion (extracellular to periplasm)
   Sulfate [extracellular space] <=> Sulfate [periplasm]
   Genes: WP_006307466.1

58. Sucrose transport transport via diffusion (extracellular to periplasm)
   Sucrose [extracellular space] <=> Sucrose [periplasm]

59. Sucrose transport via permease
   Sucrose [periplasm] => Sucrose [cytosol]
   Genes: WP_006307484.1

60. Trehalose transport via diffusion (extracellular to periplasm)
   Trehalose [extracellular space] <=> Trehalose [periplasm]

61. L-tryptophan transport via diffusion (extracellular to periplasm)
   L-Tryptophan [extracellular space] <=> L-Tryptophan [periplasm]

62. Thiosulfate transport via diffusion (extracellular to periplasm)
   Thiosulfate [extracellular space] <=> Thiosulfate [periplasm]
   Genes: WP_006307466.1

63. Uracil transport via diffusion (extracellular to periplasm)
   Uracil [extracellular space] <=> Uracil [periplasm]

64. L-valine transport via diffusion (extracellular to periplasm)
   L-Valine [extracellular space] <=> L-Valine [periplasm]
   Genes: WP_006307466.1

65. L-xylulose transport via diffusion (extracellular to periplasm)
   L-Xylulose [extracellular space] <=> L-Xylulose [periplasm]

66. Zinc (Zn+2) transport via diffusion (extracellular to periplasm)
   Zinc [extracellular space] <=> Zinc [periplasm]
   Genes: WP_006307466.1

Genes: WP_006307466.1, WP_006307683.1, WP_006307484.1